2702.512 (emmamglass/bacterialvaginosis_interactions): One carbon pool by folate
Organism: Gardnerella vaginalis
14 reactions and 9 genes.
The model file names no subsystems; reactions are grouped by the subsystem or pathway that their identifiers have in BiGG, VMH, KEGG or MetaCyc, so a group may be only a fragment of its pathway.
The model names genes by KEGG entries, such as lpil:LIP_0154. These are probably homologs, not this organism's own genes.

reaction | equation | compartment | EC | gene rule | PMID
5-Formyltetrahydrofolate Cyclo-Ligase | 5-Formyltetrahydrofolate + ATP => ADP + Phosphate + 5-10-Methenyltetrahydrofolate | cytosol | 6.3.3.2 | lpil:LIP_0154 | -
Methenyltetrahydrofolate Cyclohydrolase | H+ + 10-Formyltetrahydrofolate <=> 5-10-Methenyltetrahydrofolate + H2O | cytosol | 3.5.4.9 | gva:HMPREF0424_0600 | -
Methylenetetrahydrofolate Dehydrogenase (Nadp+) | NADPH + 5-10-Methenyltetrahydrofolate <=> 5-10-Methylenetetrahydrofolate + NADP | cytosol | 1.5.1.5 | gva:HMPREF0424_0600 | -
5-Methyltetrahydrofolate:Nad+ Oxidoreductase | NADH + H+ + 5-10-Methylenetetrahydrofolate <=> NAD + 5-Methyltetrahydrofolate | cytosol | 1.5.1.20 | gva:HMPREF0424_0933 | -
5,10-methylenetetrahydrofolate reductase (FADH)-(NADP) | NADPH + H+ + 5-10-Methylenetetrahydrofolate <=> NADP + 5-Methyltetrahydrofolate | cytosol | 1.5.1.20 | gva:HMPREF0424_0933 | -
N2-Formyl-N1-(5-phospho-D-ribosyl)glycinamide formyltransferase | 2 H+ + Tetrahydrofolate + N-Formyl-GAR <=> H2O + 5-10-Methenyltetrahydrofolate + GAR | cytosol | 2.1.2.2 | gva:HMPREF0424_1029 | -
5,6,7,8-Tetrahydrofolate:Nadp+ Oxidoreductase | Folate + 2 NADPH + 2 H+ <=> 2 NADP + Tetrahydrofolate | cytosol | 1.5.1.3 | gva:HMPREF0424_0405 | -
5,6,7,8-tetrahydrofolate:NADP+ oxidoreductase | NADP + Tetrahydrofolate <=> NADPH + H+ + Dihydrofolate | cytosol | 1.5.1.3 | gva:HMPREF0424_0405 | -
Dihydrofolate:NAD+ oxidoreductase | Dihydrofolate + NAD <=> NADH + H+ + Folate | cytosol | 1.5.1.3 | gva:HMPREF0424_0405 | -
5,6,7,8-Tetrahydrofolate:NAD+ oxidoreductase | 2 NAD + Tetrahydrofolate <=> 2 NADH + 2 H+ + Folate | cytosol | 1.5.1.3 | gva:HMPREF0424_0405 | -
Dihydrofolate:NADP+ oxidoreductase | NADP + Dihydrofolate <=> NADPH + H+ + Folate | cytosol | 1.5.1.3 | gva:HMPREF0424_0405 | -
5,6,7,8-Tetrahydrofolate:NAD+ oxidoreductase | NADH + H+ + Dihydrofolate <=> NAD + Tetrahydrofolate | cytosol | 1.5.1.3 | gva:HMPREF0424_0405 | -
10-Formyltetrahydrofolate:L-methionyl-tRNA N-formyltransferase | L-Methionyl-tRNA + 10-Formyltetrahydrofolate <=> N-Formylmethionyl-tRNA + H+ + Tetrahydrofolate | cytosol | 2.1.2.9 | gva:HMPREF0424_0899 or thep:DYI95_004580 or tmr:Tmar_0918 | -
Formate--Tetrahydrofolate Ligase | ATP + Formate + Tetrahydrofolate <=> ADP + Phosphate + 10-Formyltetrahydrofolate | cytosol | 6.3.4.3 | gva:HMPREF0424_1261 | -

Genes: gva:HMPREF0424_0405, gva:HMPREF0424_0899, thep:DYI95_004580, tmr:Tmar_0918, gva:HMPREF0424_0600, gva:HMPREF0424_0933, gva:HMPREF0424_1261, gva:HMPREF0424_1029, lpil:LIP_0154